Coenzyme A Biosynthesis in Leifsonia xyli subsp. xyli str. CTCB07
Subsystem of Leifsonia xyli subsp. xyli str. CTCB07 SEED model (ModelSEED/ProjectNotebooks), a genome-scale metabolic model of Leifsonia xyli subsp. xyli str. CTCB07. It holds 9 reactions and 9 genes.

1. (R)-Pantoate:beta-alanine ligase (AMP-forming), EC 6.3.2.1
   ATP + beta-Alanine + Pantoate → PPi + AMP + PAN  (cytosol)
   Genes: peg.1727

2. ATP:pantothenate 4'-phosphotransferase, EC 2.7.1.33
   ATP + PAN ⇌ ADP + 4-phosphopantothenate  (cytosol)
   Genes: peg.1605

3. (R)-4'-Phosphopantothenate:L-cysteine ligase, EC 6.3.2.5
   ATP + L-Cysteine + 4-phosphopantothenate → PPi + AMP + (R)-4'-Phosphopantothenoyl-L-cysteine  (cytosol)
   Genes: peg.484

4. N-[(R)-4'-Phosphopantothenoyl]-L-cysteine carboxy-lyase, EC 4.1.1.36
   H+ + (R)-4'-Phosphopantothenoyl-L-cysteine → CO2 + Phosphopantetheine  (cytosol)
   Genes: peg.484

5. ATP:pantetheine-4'-phosphate adenylyltransferase, EC 2.7.7.3
   ATP + Phosphopantetheine ⇌ PPi + Dephospho-CoA  (cytosol)
   Genes: peg.339

6. ATP:dephospho-CoA 3'-phosphotransferase, EC 2.7.1.24
   ATP + Dephospho-CoA → ADP + CoA  (cytosol)
   Genes: peg.536

7. phosphopantothenate-cysteine ligase, EC 6.3.2.5
   CTP + L-Cysteine + 4-phosphopantothenate → PPi + CMP + (R)-4'-Phosphopantothenoyl-L-cysteine  (cytosol)
   Genes: peg.484

8. 5,10-Methylenetetrahydrofolate:3-methyl-2-oxobutanoate, EC 2.1.2.11
   H2O + 3-Methyl-2-oxobutanoate + 5-10-Methylenetetrahydrofolate ⇌ Tetrahydrofolate + 2-Dehydropantoate  (cytosol)
   Genes: peg.362

9. (R)-Pantoate:NADP+ 2-oxidoreductase, EC 1.1.1.169
   NADP + Pantoate ⇌ NADPH + H+ + 2-Dehydropantoate  (cytosol)
   Genes: peg.124 or peg.770 or peg.776

Genes: peg.1727, peg.1605, peg.362, peg.536, peg.484, peg.339, peg.124, peg.770, peg.776